Recon4_BRCA (SysBioChalmers/EnzymeConstrained_humanModels): Lysine metabolism
Organism: Homo sapiens
30 reactions and 55 genes.

- 2-oxoadipate + CoA + NAD+ => CO2 + glutaryl-CoA + H+ + NADH in the mitochondria. HMR_4239 (EC 1.2.4.2), encoded by DLD or OGDH or PDHX or DLST or DHTKD1 or OGDHL.
- 2-oxoadipate + glutamate <=> AKG + L-2-aminoadipate in the cytosol. HMR_4596 (EC 2.6.1.39), encoded by AADAT.
- AKG + N6,N6,N6-trimethyl-L-lysine + O2 => 3-hydroxy-N6,N6,N6-trimethyl-L-lysine + CO2 + succinate in the cytosol. HMR_6979 (EC 1.14.11.8), encoded by TMLHE.
- 3-hydroxy-N6,N6,N6-trimethyl-L-lysine + H+ => 4-trimethylammoniobutanal + glycine in the cytosol. HMR_6980 (EC 2.1.2.1), encoded by SHMT2.
- 4-trimethylammoniobutanal + H2O + NAD+ => gamma-butyrobetaine + 2 H+ + NADH in the cytosol. HMR_6981 (EC 1.2.1.47), encoded by ALDH9A1.
- AKG + gamma-butyrobetaine + O2 => CO2 + L-carnitine + succinate in the cytosol. HMR_6982 (EC 1.4.11.1), encoded by BBOX1.
- [protein]-L-lysine + AKG + 2 H+ + O2 => CO2 + H2O + procollagen-5-hydroxy-L-lysine + succinate in the cytosol. HMR_6983 (EC 1.14.11.4), encoded by PLOD1 or PLOD3 or PLOD2 or CERCAM.
- procollagen-5-hydroxy-L-lysine + UDP-galactose => 5-(D-galactosyloxy)-L-lysine-procollagen + UDP in the cytosol. HMR_6984 (EC 2.4.1.50), encoded by PLOD3 or COLGALT1 or COLGALT2.
- 5-(D-galactosyloxy)-L-lysine-procollagen + UDP-glucose => 1,2-D-glucosyl-5-D-(galactosyloxy)-L-lysine-procollagen + UDP in the cytosol. HMR_6985 (EC 2.4.1.66), encoded by PLOD3.
- AKG [mitochondria] + L-2-aminoadipate [cytosol] => AKG [cytosol] + L-2-aminoadipate [mitochondria]. L-2-Aminoadipate Shuttle (Cytosol/Mitochondria), encoded by SLC25A21. PMID 11083877.
- 2-oxoadipate + glutamate <=> AKG + L-2-aminoadipate in the mitochondria. HMR_4597 (EC 2.6.1.39), encoded by AADAT.
- AKG + H+ + lysine + NADPH => H2O + NADP+ + saccharopine in the mitochondria. HMR_4288 (EC 1.5.1.8), encoded by AASS.
- H2O + NAD+ + saccharopine => 2-aminoadipate 6-semialdehyde + glutamate + H+ + NADH in the mitochondria. HMR_4667 (EC 1.5.1.9), encoded by AASS or SCCPDH.
- 2-aminoadipate 6-semialdehyde + H2O + NAD+ => H+ + L-2-aminoadipate + NADH in the mitochondria. HMR_4739 (EC 1.2.1.31), encoded by ALDH7A1.
- H2O + NADP+ + saccharopine => 2-aminoadipate 6-semialdehyde + glutamate + H+ + NADPH in the mitochondria. HMR_4668 (EC 1.5.1.10), encoded by AASS.
- 2-oxoadipate + lipoamide => CO2 + S-glutaryldihydrolipoamide in the mitochondria. HMR_4599 (EC 1.2.4.2), encoded by OGDH or DHTKD1 or OGDHL.
- CoA + S-glutaryldihydrolipoamide => dihydrolipoamide + glutaryl-CoA in the mitochondria. HMR_6415 (EC 2.3.1.61), encoded by DLST.
- 1-piperideine-6-carboxylate + H2O <=> 2-aminoadipate 6-semialdehyde in the cytosol. HMR_4740 (EC 1.14.17.1), encoded by MOXD1 or DBH.
- 2-aminoadipate 6-semialdehyde + H2O + NAD+ => H+ + L-2-aminoadipate + NADH in the cytosol. HMR_4737 (EC 1.2.1.31), encoded by ALDH7A1.
- lysine => [protein]-L-lysine + H2O in the cytosol. HMR_6974, no gene assigned.
- [protein]-L-lysine + SAM => [protein]-N6-methyl-L-lysine + SAH in the cytosol. HMR 6975 (EC 2.1.1.43), encoded by KMT2E or KMT2C or SETD1A or SUV39H1 or DOT1L or NSD2 or KMT5B or ASH1L or KMT2A or KMT5C or SETDB2 or SETD1B or SETDB1 or ENSG00000145391 or NSD3 or SUV39H2 or NSD1 or KMT2D or SETMAR or EHMT1 or SETD2 or KMT5A or SMYD3 or EHMT2.
- [protein]-N6-methyl-L-lysine + SAM => [protein]-N6,N6-dimethyl-L-lysine + SAH in the cytosol. S-Adenosyl-L-Methionine:Cytochrome-C-L-Lysine N6-Methyltransferase (EC 2.1.1.43), encoded by KMT2E or KMT2C or SETD1A or SUV39H1 or DOT1L or NSD2 or KMT5B or ASH1L or KMT2A or KMT5C or SETDB2 or SETD1B or SETDB1 or ENSG00000145391 or NSD3 or SUV39H2 or NSD1 or KMT2D or SETMAR or EHMT1 or SETD2 or KMT5A or SMYD3 or EHMT2.
- [protein]-N6,N6-dimethyl-L-lysine + H+ + SAM => [protein]-N6,N6,N6-trimethyl-L-lysine + SAH in the cytosol. S-Adenosyl-L-Methionine:Cytochrome-C-L-Lysine N6-Methyltransferase (EC 2.1.1.43), encoded by KMT2E or KMT2C or SETD1A or SUV39H1 or DOT1L or NSD2 or KMT5B or ASH1L or KMT2A or KMT5C or SETDB2 or SETD1B or SETDB1 or ENSG00000145391 or NSD3 or SUV39H2 or NSD1 or KMT2D or SETMAR or EHMT1 or SETD2 or KMT5A or SMYD3 or EHMT2.
- [protein]-N6,N6,N6-trimethyl-L-lysine + H2O => 2 H+ + N6,N6,N6-trimethyl-L-lysine in the cytosol. Signal Peptidase I (EC 3.4.21.89, 3.4.-.-), encoded by SPCS1 or SPCS2 or SPCS3 or SEC11A or SEC11C.
- L-pipecolate + O2 => 1-piperideine-6-carboxylate + H2O2 in the peroxisome. HMR_8021 (EC 1.5.3.1, 1.5.3.7), encoded by PIPOX.
- [protein]-L-lysine + SAM => histone-N6-methyl-L-lysine + SAH in the nucleus. HMR_8025 (EC 2.1.1.43), encoded by KMT2E or KMT2C or SETD1A or SUV39H1 or DOT1L or EZH2 or EZH1 or NSD2 or KMT5B or ASH1L or KMT2A or KMT5C or SETDB2 or SETD1B or SETDB1 or ENSG00000145391 or NSD3 or SUV39H2 or NSD1 or KMT2D or SETMAR or EHMT1 or SETD2 or KMT5A or EHMT2.
- histone-N6-methyl-L-lysine + SAM => [protein]-N6,N6-dimethyl-L-lysine + SAH in the nucleus. HMR_8026 (EC 2.1.1.43), encoded by KMT2E or KMT2C or SETD1A or SUV39H1 or DOT1L or EZH2 or EZH1 or NSD2 or KMT5B or ASH1L or KMT2A or KMT5C or SETDB2 or SETD1B or SETDB1 or ENSG00000145391 or NSD3 or SUV39H2 or NSD1 or KMT2D or SETMAR or EHMT1 or SETD2 or KMT5A or EHMT2.
- [protein]-N6,N6-dimethyl-L-lysine + SAM => [protein]-N6,N6,N6-trimethyl-L-lysine + SAH in the nucleus. HMR_8027 (EC 2.1.1.43), encoded by KMT2E or KMT2C or SETD1A or SUV39H1 or DOT1L or EZH2 or EZH1 or NSD2 or KMT5B or ASH1L or KMT2A or KMT5C or SETDB2 or SETD1B or SETDB1 or ENSG00000145391 or NSD3 or SUV39H2 or NSD1 or KMT2D or SETMAR or EHMT1 or SETD2 or KMT5A or EHMT2.
- [protein]-N6,N6,N6-trimethyl-L-lysine + H2O => H+ + N6,N6,N6-trimethyl-L-lysine + peptide sans lysine in the endoplasmic reticulum. HMR_8029 (EC 3.4.21.89, 3.4.-.-), encoded by SPCS1 or SPCS2 or SPCS3 or SEC11A or SEC11C.
- lysine => procollagen-L-lysine in the cytosol. Virtual ReactionPotential Definition (EC 3.5.4.15), no gene assigned. PMID 10348987, 14725335.